Cysteine and methionine metabolism in Lactobacillus helveticus R0052
Subsystem of Path2Models BMID000000142095, a genome-scale metabolic model of Lactobacillus helveticus R0052. It holds 20 reactions and 18 genes.
The model assigns no subsystems; reactions are grouped by the KEGG pathway of their KEGG reaction, so a group may be only a fragment of its pathway. Arrows are two-way because the pipeline did not curate directions.

- ATP + L-aspartate(1-) ⇌ 4-phosphonato-L-aspartic acid(2-) + ADP in the intracellular. ATP:L-aspartate 4-phosphotransferase (EC 2.7.2.4), encoded by R0052_07405.
- H(+) + 4-phosphonato-L-aspartic acid(2-) + NADPH ⇌ L-aspartate 4-semialdehyde + NADP(+) + phosphate in the intracellular. L-Aspartate-4-semialdehyde:NADP+ oxidoreductase (phosphorylating) (EC 1.2.1.11), encoded by R0052_07370.
- H(+) + NADH(2-) + L-aspartate 4-semialdehyde ⇌ L-homoserine zwitterion + NAD(+) in the intracellular. L-Homoserine:NAD+ oxidoreductase (EC 1.1.1.3), encoded by R0052_04985.
- H(+) + L-aspartate 4-semialdehyde + NADPH ⇌ L-homoserine zwitterion + NADP(+) in the intracellular. L-homoserine:NADP+ oxidoreductase (EC 1.1.1.3), encoded by R0052_04985.
- CoA + O-succinyl-L-homoserinate(1-) ⇌ L-homoserine zwitterion + succinyl-CoA(5-) in the intracellular. Succinyl-CoA:L-homoserine O-succinyltransferase (EC 2.3.1.46), encoded by R0052_04880.
- H(+) + NADH(2-) + 3-mercaptopyruvate ⇌ NAD(+) + 3-Mercaptolactate in the intracellular. 3-Mercaptolactate:NAD+ oxidoreductase (EC 1.1.1.27), encoded by R0052_01480 or R0052_03510 or R0052_07105.
- adenine + 5-S-methyl-5-thio-alpha-D-ribofuranose ⇌ 5'-S-methyl-5'-thioadenosine + H2O in the intracellular. Methylthioadenosine methylthioribohydrolase (EC 3.2.2.16, 3.2.2.9), encoded by R0052_07585.
- H2O + L-cystathionine dizwitterion ⇌ homocysteine zwitterion + NH4(+) + pyruvate in the intracellular. L-cystathionine L-homocysteine-lyase (deaminating; pyruvate-forming) (EC 4.4.1.8), encoded by R0052_05865 or R0052_08005 or R0052_11205.
- homocysteine zwitterion + 5-methyltetrahydropteroyltri-L-glutamate(4-) ⇌ tetrahydropteroyltri-L-glutamate(4-) + L-methionine zwitterion in the intracellular. 5-Methyltetrahydropteroyltri-L-glutamate:L-homocysteine S-methyltransferase (EC 2.1.1.14), encoded by R0052_10930.
- H2O + ATP + L-methionine zwitterion ⇌ diphosphate(3-) + S-adenosyl-L-methionine + phosphate in the intracellular. ATP:L-methionine S-adenosyltransferase (EC 2.5.1.6), encoded by R0052_02695.
- H(+) + S-adenosyl-L-homocysteine + L-methionine zwitterion ⇌ homocysteine zwitterion + S-adenosyl-L-methionine in the intracellular. S-Adenosyl-L-methionine:L-homocysteine S-methyltransferase (EC 2.1.1.-, 2.1.1.10), encoded by R0052_10930.
- homocysteine zwitterion + (S)-4,5-dihydroxypentane-2,3-dione ⇌ S-(5-deoxy-D-ribos-5-yl)-L-homocysteine zwitterion in the intracellular. S-(5-deoxy-D-ribos-5-yl)-L-homocysteine homocysteine-lyase [(4S)-4,5-dihydroxypentan-2,3-dione-forming] (EC 4.4.1.21), encoded by R0052_10925.
- adenine + S-(5-deoxy-D-ribos-5-yl)-L-homocysteine zwitterion ⇌ S-adenosyl-L-homocysteine + H2O in the intracellular. S-Adenosyl-L-homocysteine homocysteinylribohydrolase (EC 3.2.2.9), encoded by R0052_07585.
- L-methionine zwitterion + (6S)-5,6,7,8-tetrahydrofolate ⇌ homocysteine zwitterion + 5-methyltetrahydrofolate(2-) in the intracellular. 5-Methyltetrahydrofolate:L-homocysteine S-methyltransferase (EC 2.1.1.13, 2.1.1.14), encoded by R0052_10930.
- homocysteine zwitterion + betaine ⇌ N,N-dimethylglycine zwitterion + L-methionine zwitterion in the intracellular. Trimethylaminoacetate:L-homosysteine S-methyltransferase (EC 2.1.1.5), encoded by R0052_10930.
- H2O + L-cystine zwitterion ⇌ NH4(+) + pyruvate + 3-disulfanyl-L-alanine zwitterion in the intracellular. L-Cystine L-Cysteine-lyase (deaminating) (EC 4.4.1.1, 4.4.1.8), encoded by R0052_05865 or R0052_08005 or R0052_11205.
- H2O + L-cysteine zwitterion ⇌ H(+) + NH4(+) + pyruvate + hydrogen sulfide in the intracellular. L-Cysteine hydrogen-sulfide-lyase (deaminating; pyruvate-forming) (EC 4.1.99.1, 4.4.1.1, 4.4.1.8), encoded by R0052_05865 or R0052_08005 or R0052_11205.
- acetate + L-cysteine zwitterion ⇌ O-acetyl-L-serine zwitterion + hydrogen sulfide in the intracellular. O3-acetyl-L-serine:hydrogen-sulfide 2-amino-2-carboxyethyltransferase (EC 2.5.1.47, 2.5.1.49, 2.5.1.65, 4.2.99.8), encoded by R0052_11200.
- CoA + O-acetyl-L-serine zwitterion ⇌ acetyl-CoA(4-) + L-serine in the intracellular. acetyl-CoA:L-serine O-acetyltransferase (EC 2.3.1.30), encoded by R0052_11210.
- 2-aminoacrylic acid + H2O ⇌ L-serine in the intracellular. L-Serine hydro-lyase (EC 4.3.1.17), encoded by R0052_04175 or R0052_04180.

Genes: R0052_07405, R0052_07370, R0052_04985, R0052_07585, R0052_05865, R0052_08005, R0052_11205, R0052_10930, R0052_02695, R0052_10925, R0052_11200, R0052_11210, R0052_04175, R0052_04180, R0052_01480, R0052_03510, R0052_07105, R0052_04880